SRR9220169.asm1 (Gibbons-Lab/2021_microbiome_course_data): Vitamins and Cofactor Biosynthesis
Organism: an organism or community that the file does not name
5 reactions and 2 genes.
The model file names no subsystems; reactions are grouped by the subsystem or pathway that their identifiers have in BiGG, VMH, KEGG or MetaCyc, so a group may be only a fragment of its pathway.

1. Adenosylcobinamide-phosphate synthase, EC 6.3.1.10
   Adenosyl-cobyric acid + 1-Aminopropan-2-ol + ATP → Adenosyl cobinamide + ADP + H+ + Phosphate  (cytosol)

2. Hydroxymethylpyrimidine kinase (CTP)
   4-Amino-5-hydroxymethyl-2-methylpyrimidine + CTP → 4-Amino-2-methyl-5-phosphomethylpyrimidine + CDP + H+  (cytosol)
   Genes: k141_52_8

3. Hydroxymethylpyrimidine kinase (UTP)
   4-Amino-5-hydroxymethyl-2-methylpyrimidine + UTP → 4-Amino-2-methyl-5-phosphomethylpyrimidine + H+ + UDP  (cytosol)
   Genes: k141_52_8

4. Hydroxymethylpyrimidine kinase (GTP)
   4-Amino-5-hydroxymethyl-2-methylpyrimidine + GTP → 4-Amino-2-methyl-5-phosphomethylpyrimidine + GDP + H+  (cytosol)
   Genes: k141_52_8

5. Phosphopantothenate-cysteine ligase, EC 6.3.2.5
   D-4'-Phosphopantothenate + CTP + L-Cysteine → N-((R)-4-Phosphopantothenoyl)-L-cysteine + CDP + H+ + Phosphate  (cytosol)
   Genes: k141_29_328

Genes: k141_52_8, k141_29_328